mutant_bioA (IdunBurgos/SteadierCom-Case-Studies): Citric Acid Cycle
Organism: an organism or community that the file does not name
14 reactions and 22 genes.
The model file names no subsystems; reactions are grouped by the subsystem or pathway that their identifiers have in BiGG, VMH, KEGG or MetaCyc, so a group may be only a fragment of its pathway.

1. Fumarate reductase, EC 1.3.99.1
   2-Demethylmenaquinol 8 + Fumarate -> 2-Demethylmenaquinone 8 + Succinate  (cytosol)
   Genes: frdC and frdD and frdB and frdA

2. Succinyl-CoA synthetase (ADP-forming), EC 6.2.1.5
   ATP + CoA + Succinate <-> ADP + Phosphate + Succinyl-CoA  (cytosol)
   Genes: sucD and sucC

3. Fumarase, EC 4.2.1.2
   Fumarate + H2O <-> L-Malate  (cytosol)
   Genes: fumA or fumB or fumC

4. Malate dehydrogenase, EC 1.1.1.37, 1.1.1.299
   L-Malate + NAD+ <-> H+ + NADH + Oxaloacetate  (cytosol)
   Genes: mdh

5. Citrate synthase, EC 2.3.3.16, 2.3.3.1, 2.3.3.3
   Acetyl-CoA + H2O + Oxaloacetate -> Citrate + CoA + H+  (cytosol)
   Genes: gltA

6. Citrate lyase, EC 4.1.3.6
   Citrate -> Acetate + Oxaloacetate  (cytosol)
   Genes: citX and citD and citE and citF

7. Aconitase (half-reaction A, Citrate hydro-lyase), EC 4.2.1.3
   Citrate <-> Cis-Aconitate + H2O  (cytosol)
   Genes: acnB or acnA

8. Aconitase (half-reaction B, Isocitrate hydro-lyase), EC 4.2.1.3
   Cis-Aconitate + H2O <-> Isocitrate  (cytosol)
   Genes: acnB or acnA

9. Isocitrate dehydrogenase (NADP), EC 1.1.1.42
   Isocitrate + NADP+ <-> 2-Oxoglutarate + CO2 + NADPH  (cytosol)
   Genes: icd

10. 2-Oxogluterate dehydrogenase, EC 1.2.1.52, 2.3.1.61, 1.8.1.4, 1.2.4.2
   2-Oxoglutarate + CoA + NAD+ -> CO2 + NADH + Succinyl-CoA  (cytosol)
   Genes: sucB and lpd and sucA

11. Malate dehydrogenase (menaquinone 8 as acceptor)
   L-Malate + Menaquinone 8 -> Menaquinol 8 + Oxaloacetate  (cytosol)
   Genes: mqo

12. Fumarate reductase
   Fumarate + Menaquinol 8 -> Menaquinone 8 + Succinate  (cytosol)
   Genes: frdC and frdD and frdB and frdA

13. Malate dehydrogenase (ubiquinone 8 as acceptor)
   L-Malate + Ubiquinone-8 -> Oxaloacetate + Ubiquinol-8  (cytosol)
   Genes: mqo

14. Malate oxidase, EC 1.1.5.4
   L-Malate + O2 -> Hydrogen peroxide + Oxaloacetate  (cytosol)

Genes: gltA, icd, frdC, frdD, frdB, frdA, mdh, fumA, fumB, fumC, citX, citD, citE, citF, sucB, lpd, sucA, mqo, sucD, sucC, acnB, acnA